Organism: Escherichia coli O26:H11 str. 11368
Category: Metabolite Pathway / Metabolic
Propagated by homology from SMP0002077

Description:
The pathway of methylphosphonate degradation starts with methylphosphonate being degrade by an ATP driven methylphosphonate degradation complex resulting in a alpha-D-ribose-1-methylphosphonate-5-triphosphate. This compound in turn is degraded by a water driven RPnTP hydrolase resulting in the release of a hydrogen ion, a pyrophosphate and a alpha-Dribose-1-methylphosphonate 5-phosphate. The latter compound is then involved with a carbon-phosphorous lyase resulting in the release of a methane and a 5-phospho-alpha-D-ribose 1,2-cyclic phosphate. This compound in turn gets degraded by a water driven 5-phospho-alpha-D-ribosyl 1,2-cyclic phosphate phosphodiesterase resulting in the release of a hydrogen ion and a alpha-D-ribose 1,5-biphosphate.

References:
PMID 2155230, PMID 1840580, PMID 7610040, PMID 21341651

Pathway: Methylphosphonate Degradation I (SMP0349101, PW354877)